Recon (CompBtBs/COBRAxy): Urea cycle
Organism: an organism or community that the file does not name
40 reactions and 24 genes.

- H2O + N(2)-Acetyl-L-Ornithine → Acetate + Ornithine in the cytosol. Acetylornithine Deacetylase (EC 3.5.1.16), encoded by G_95__46__1. PMID 2006156.
- H2O + N-Acetyl-L-Asparagine ⇌ Acetate + L-Asparagine in the cytosol. Aspartoacylase (EC 3.5.1.15), encoded by G_91703__46__1. PMID 10837925, 8252036.
- Glycine + L-Arginine ⇌ Ornithine + Guanidinoacetic Acid in the cytosol. Glycine Amidinotransferase, Cytosolic (EC 2.1.4.1), encoded by G_2628__46__1. PMID 8547310.
- S-Adenosyl-L-Methionine + Guanidinoacetic Acid ⇌ H+ + S-Adenosyl-L-Homocysteine + Creatine in the cytosol. Guanidinoacetate N-Methyltransferase, Cytosolic (EC 2.1.1.2), encoded by G_2593__46__1 or G_2593__46__1. PMID 2001229.
- ATP + Creatine → H+ + ADP + Phosphocreatine in the cytosol. ATP Creatine Kinase, Cytosolic (EC 2.7.3.2), encoded by G_1152__46__1 or G_1158__46__1. PMID 2883200, 3034271. kegg C02305 MJC SAB c
- Phosphocreatine → Orthophosphate + Creatinine in the cytosol. Creatinine Synthase, no gene assigned.
- Creatine [cytosol] → Creatine [mitochondrion]. Creatine Transport To/from Mitochondria via Diffusion, no gene assigned. PMID 14977199, 3896131.
- ATP + Creatine → H+ + ADP + Phosphocreatine in the mitochondrion. ATP Creatine Kinase (EC 2.7.3.2), encoded by G_1159__46__1 or G_1160__46__1 or G_548596__46__1. PMID 1917943, 2914937. kegg C02305 MJC
- Phosphocreatine [mitochondrion] → Phosphocreatine [cytosol]. Phosphocreatine Transport To/from Mitochondria via Diffusion, no gene assigned. PMID 14977199, 3896131.
- H+ + Ornithine → CO2 + Putrescine in the cytosol. Ornithine Decarboxylase (EC 4.1.1.17), encoded by G_4953__46__1. PMID 2317811. JLR- added proton to balance
- S-Adenosylmethioninamine + Putrescine → H+ + 5-Methylthioadenosine + Spermidine in the cytosol. Spermidine Synthase (EC 2.5.1.16), encoded by G_6723__46__1. PMID 2069720, 8343131.
- S-Adenosylmethioninamine + Spermidine → H+ + Spermine + 5-Methylthioadenosine in the cytosol. Spermine Synthase (EC 2.5.1.22), encoded by G_6611__46__1 or G_6723__46__1. PMID 7546290.
- Acetyl Coenzyme A + Spermidine ⇌ H+ + CoA + N(1)-Acetylspermidine in the cytosol. Diamine N-Acetyltransferase (EC 2.3.1.57), no gene assigned. PMID 10978316. IT - fixed proton
- Acetyl Coenzyme A + Spermidine ⇌ H+ + CoA + N(8)-Acetylspermidine in the cytosol. RE1235C, no gene assigned. IT - fixed proton
- NAD+ + Spermidine ⇌ H+ + NADH + Dehydrospermidine in the cytosol. Deoxyhypusine Synthase (EC 2.5.1.46), no gene assigned. PMID 9188485.
- Dehydrospermidine ⇌ Trimethylenediaminium + 1-Pyrroline in the cytosol. Deoxyhypusine Synthase (EC 2.5.1.46), no gene assigned. PMID 9188485.
- 4-Aminobutanal ⇌ H2O + 1-Pyrroline in the cytosol. RE0691 (EC 2.6.1.82), no gene assigned. PMID 10047787, 7040832.
- H2O + L-Arginine → Urea + Ornithine in the mitochondrion. Arginase, Mitochondrial (EC 3.5.3.1), encoded by G_384__46__1. PMID 9144563.
- Ornithine + Carbamoyl Phosphate → H+ + Orthophosphate + L-Citrulline in the mitochondrion. Ornithine Carbamoyltransferase, Irreversible (EC 2.1.3.3), encoded by G_5009__46__1. PMID 12538786, 6372096.
- 2-Oxoglutarate + Ornithine ⇌ L-Glutamate + L-Glutamate 5-Semialdehyde in the mitochondrion. Ornithine Transaminase Reversible, Mitochondrial (EC 2.6.1.13), encoded by G_4942__46__1. PMID 9514741. kh 1/7/03 SAB m
- H2O + NAD+ + L-Glutamate 5-Semialdehyde ⇌ 2 H+ + NADH + L-Glutamate in the mitochondrion. L-Glutamate 5-Semialdehyde:NAD+ Oxidoreductase (EC 1.5.1.12), encoded by G_8659__46__1. PMID 1286669, 2211729.
- L-Glutamate + Acetyl Coenzyme A → H+ + CoA + N-Acetyl-L-Glutamate in the mitochondrion. N-Acteylglutamate Synthase, Mitochondrial (EC 2.3.1.1), encoded by G_162417__46__1. PMID 12459178.
- L-Glutamate + ATP → ADP + L-Glutamate 5-Phosphate in the mitochondrion. Glutamate 5-Kinase, Mitochondrial (EC 2.7.2.11), encoded by G_5832__46__1. PMID 10037775.
- H+ + NADPH + L-Glutamate 5-Phosphate → NADP+ + Orthophosphate + L-Glutamate 5-Semialdehyde in the mitochondrion. Glutamate-5-Semialdehyde Dehydrogenase, Mitochondrial (EC 1.2.1.41), encoded by G_5832__46__1. PMID 10037775. SAB m TDV: name change from G5SDm
- Urea [cytosol] ⇌ Urea [mitochondrion]. Urea Transport via Diffusion, encoded by G_366__46__1. PMID 12096044, 16126913, 9733774.
- FAD + Sarcosine + 5,6,7,8-Tetrahydrofolate → FADH2 + Glycine + 5,10-Methylenetetrahydrofolate in the mitochondrion. Sarcosine Dehydrogenase, Mitochondrial (EC 1.5.99.2), encoded by G_1757__46__1. PMID 10444331. SAB EC # is questionable overall reaction is questionable
- H2O + CO2 + 2 ATP + Ammonium → 3 H+ + 2 ADP + Orthophosphate + Carbamoyl Phosphate in the mitochondrion. Carbon-Dioxide:Ammonia Ligase (ADP-Forming, Carbamate-Phosphorylating) (EC 6.3.4.16), encoded by G_1373__46__1. PMID 15897806, 175068, 2893372, 3886433, 4347313, 7248316.
- Pyruvate + L-Glutamine → L-Alanine + 2-Oxoglutaramate in the cytosol. L-Glutamine:Pyruvate Aminotransferase (EC 2.6.1.15), no gene assigned. PMID 12850267, 1296212, 3003500, 4762917, 4797019, 4822504, 5059882.
- H2O + 2-Oxoglutaramate → Ammonium + 2-Oxoglutarate in the cytosol. 2-Oxoglutaramate Amidohydrolase (EC 3.5.1.3), encoded by G_56954__46__1. PMID 3003502, 319948, 4436326, 5114531, 894284.
- 2-Oxoglutarate + (S)-2-Aminobutanoate ⇌ 2-Oxobutanoate + L-Glutamate in the cytosol. Alanine Transaminase (EC 2.6.1.2), no gene assigned. PMID 6820415.
- Pyruvate + L-Glutamine → L-Alanine + 2-Oxoglutaramate in the mitochondrion. L-Glutamine:Pyruvate Aminotransferase (EC 2.6.1.15), no gene assigned. PMID 12850267, 1296212, 3003500, 4762917, 4797019, 4822504, 5059882.
- H2O + 2-Oxoglutaramate → 2-Oxoglutarate + Ammonium in the mitochondrion. 2-Oxoglutaramate Amidohydrolase (EC 3.5.1.3), encoded by G_56954__46__1. PMID 3003502, 319948, 4436326, 5114531, 894284.
- H2O + Oxygen + Spermine → Ammonium + Hydrogen Peroxide + Spermine Monoaldehyde in the extracellular space. RE0688 (EC 1.4.3.6), encoded by G_26__46__1. PMID 10047787, 7040832.
- H2O + Oxygen + Spermine Monoaldehyde → Ammonium + Hydrogen Peroxide + Spermine Dialdehyde in the extracellular space. RE0827 (EC 1.4.3.6), encoded by G_26__46__1. PMID 10047787, 7040832.
- H2O + Oxygen + Spermidine → Ammonium + Hydrogen Peroxide + Spermidine Monoaldehyde 2 in the extracellular space. RE0689 (EC 1.4.3.6), encoded by G_26__46__1. PMID 10047787, 7040832.
- H2O + Oxygen + Spermidine Monoaldehyde 2 → Ammonium + Hydrogen Peroxide + Spermidine Dialdehyde in the extracellular space. RE0690 (EC 1.4.3.6), encoded by G_26__46__1. PMID 10047787, 7040832.
- H2O + Oxygen + Spermidine → Ammonium + Hydrogen Peroxide + Spermidine Monoaldehyde 1 in the extracellular space. RE0828 (EC 1.4.3.6), encoded by G_26__46__1. PMID 10047787, 7040832.
- H2O + Oxygen + Spermidine Monoaldehyde 1 → Ammonium + Hydrogen Peroxide + Spermidine Dialdehyde in the extracellular space. RE3367 (EC 1.4.3.6), encoded by G_26__46__1. PMID 10047787, 7040832.
- H2O + L-Arginine → Ornithine + Urea in the cytosol. Arginase (EC 3.5.3.1), encoded by G_383__46__1 or G_384__46__1. PMID 1008818.
- L-Glutamate 5-Semialdehyde → H2O + H+ + 1-Pyrroline-5-Carboxylate in the cytosol. L-Glutamate 5-Semialdehyde Dehydratase (Spontaneous) (EC 2.4.1.38), no gene assigned. PMID 10037775. Needed in L-proline biosynthesis